Reactions with no subsystem in Limosilactobacillus reuteri (part 1 of 2)
Subsystem of Lactobacillus reuteri strain 484_32 (Tjmoutinho/Lactobacillus), a genome-scale metabolic model of Limosilactobacillus reuteri. It holds 320 reactions and 220 genes.

reaction | equation | compartment | EC | gene rule | PMID
N-Acyl-L-aspartate amidohydrolase | H2O + N-Acyl-L-aspartate <=> L-Aspartate + Carboxylic acid | cytosol | 3.5.1.15 | 1598_._176_._peg_._477 | -
aminopeptidase | H2O + gly-asp-L <=> Glycine + L-Aspartate | cytosol | 3.4.13.18 | 1598_._176_._peg_._1903 or 1598_._176_._peg_._2756 | -
Gly-Phe aminopeptidase | H2O + Gly-Phe <=> Glycine + L-Phenylalanine | cytosol | 3.4.11.2 | 1598_._176_._peg_._1903 or 1598_._176_._peg_._2756 | -
aminopeptidase | H2O + L-alanylglycine <=> Glycine + L-Alanine | cytosol | 3.4.13.18 | 1598_._176_._peg_._1903 or 1598_._176_._peg_._2756 | -
Gly-Try aminopeptidase | H2O + Gly-Tyr <=> Glycine + L-Tyrosine | cytosol | 3.4.11.2 | 1598_._176_._peg_._1903 or 1598_._176_._peg_._2756 | -
aminopeptidase | H2O + Gly-Gln <=> Glycine + L-Glutamine | cytosol | 3.4.13.18 | 1598_._176_._peg_._1903 or 1598_._176_._peg_._2756 | -
Gly-Cys aminopeptidase | H2O + Gly-Cys <=> Glycine + L-Cysteine | cytosol | 3.4.11.2 | 1598_._176_._peg_._1903 or 1598_._176_._peg_._2756 | -
methionyl aminopeptidase | H2O + gly-glu-L <=> L-Glutamate + Glycine | cytosol | - | 1598_._176_._peg_._1903 or 1598_._176_._peg_._2756 | -
10-Formyltetrahydrofolate:L-glutamate ligase (ADP-forming) | ATP + L-Glutamate + 10-Formyltetrahydrofolate => ADP + Phosphate + H+ + 10-Formyl-THF-L-glutamate | cytosol | 6.3.2.12, 6.3.2.17 | (1598_._176_._peg_._2529 or 1598_._176_._peg_._634) and (1598_._176_._peg_._2529 or 1598_._176_._peg_._634) | -
methionyl aminopeptidase | H2O + ala-L-glu-L <=> L-Glutamate + L-Alanine | cytosol | - | 1598_._176_._peg_._1903 or 1598_._176_._peg_._2756 | -
4-Hydroxy-L-glutamate:2-oxoglutarate aminotransferase | 2-Oxoglutarate + 4-Hydroxy-L-glutamate <=> L-Glutamate + 4-Hydroxy-2-oxoglutarate | cytosol | 2.6.1.23 | 1598_._176_._peg_._143 or 1598_._176_._peg_._1550 | -
ATP:L-glutamate 1-phosphotransferase | ATP + L-Glutamate + H+ <=> ADP + L-Glutamyl 1-phosphate | cytosol | 2.7.2.13 | 1598_._176_._peg_._24 | -
GramPositiveBiomass auto biomass | 41.2914 ATP + 0.00793966 NAD + 0.00793966 NADP + 0.00793966 CoA + 0.00793966 FAD + 0.00793966 Pyridoxal phosphate + 0.00793966 S-Adenosyl-L-methionine + 0.261005 L-Glutamate + 0.00793966 Heme + 0.00793966 Mn2+ + 0.409331 Glycine + 0.00793966 Zn2+ + 0.267561 L-Alanine + 0.0424026 GTP + 0.323695 L-Lysine + 0.148326 L-Aspartate + 0.00793966 GSH + 0.00793966 Sulfate + 0.193398 L-Arginine + 0.0261242 CTP + 0.261005 L-Glutamine + 0.216753 L-Serine + 0.00793966 TPP + 0.00793966 Cu2+ + 0.113498 L-Methionine + 0.0282247 UTP + 0.00793966 Ca2+ + 0.0544956 L-Tryptophan + 0.176189 L-Phenylalanine + 41.257 H+ + 0.11104 L-Tyrosine + 0.056954 L-Cysteine + 0.00793966 Tetrahydrofolate + 0.00793966 Cl- + 0.34746 L-Leucine + 0.0165479 dATP + 0.00793966 Putrescine + 0.0819482 L-Histidine + 0.161028 L-Proline + 0.148326 L-Asparagine + 0.00793966 Co2+ + 0.307716 L-Valine + 0.186842 L-Threonine + 0.00793966 Calomide + 0.00793966 10-Formyltetrahydrofolate + 0.00793966 K+ + 0.00793966 Riboflavin + 0.0103287 dGTP + 0.00793966 Mg + 0.00793966 Spermidine + 0.270429 L-Isoleucine + 0.00793966 5-Methyltetrahydrofolate + 0.0103287 dCTP + 0.0165479 TTP + 0.00793966 Siroheme + 0.00180606 Bactoprenyl diphosphate + 0.00793966 Fe2+ + 0.00793966 fe3 + 0.00180606 tcam + 0.00793966 ACP + 0.00793966 2-Demethylmenaquinone 8 + 0.00793966 Menaquinone 8 + 0.00858713 phosphatidylethanolamine dioctadecanoyl + 0.00858713 Phosphatidylglycerol dioctadecanoyl + 0.00793966 Ubiquinone-8 + 0.00180606 Peptidoglycan polymer (n subunits) + 0.00180606 glycerol teichoic acid (n=45), linked, unsubstituted + 0.00180606 glycerol teichoic acid (n=45), linked, D-ala substituted + 0.00180606 glycerol teichoic acid (n=45), linked, glucose substituted + 0.00858713 Diisoheptadecanoylphosphatidylethanolamine + 0.00858713 Dianteisoheptadecanoylphosphatidylethanolamine + 0.00858713 Diisoheptadecanoylphosphatidylglycerol + 0.00858713 Dianteisoheptadecanoylphosphatidylglycerol + 0.00180606 Stearoyllipoteichoic acid (n=24), linked, unsubstituted + 0.00180606 Isoheptadecanoyllipoteichoic acid (n=24), linked, unsubstituted + 0.00180606 Anteisoheptadecanoyllipoteichoic acid (n=24), linked, unsubstituted + 0.00180606 Stearoyllipoteichoic acid (n=24), linked, glucose substituted + 0.00180606 Isoheptadecanoyllipoteichoic acid (n=24), linked, glucose substituted + 0.00180606 Anteisoheptadecanoyllipoteichoic acid (n=24), linked, glucose substituted + 0.00180606 Stearoyllipoteichoic acid (n=24), linked, N-acetyl-D-glucosamine + 0.00180606 Isoheptadecanoyllipoteichoic acid (n=24), linked, N-acetyl-D-glucosamine + 0.00180606 Anteisoheptadecanoyllipoteichoic acid (n=24), linked, N-acetyl-D-glucosamine + 0.00180606 Stearoyllipoteichoic acid (n=24), linked, D-alanine substituted + 0.00180606 Isoheptadecanoyllipoteichoic acid (n=24), linked, D-alanine substituted + 0.00180606 Anteisoheptadecanoyllipoteichoic acid (n=24), linked, D-alanine substituted + 0.00858713 Stearoylcardiolipin (B. subtilis) + 0.00858713 Isoheptadecanoylcardiolipin (B. subtilis) + 0.00858713 Anteisoheptadecanoylcardiolipin (B. subtilis) + Protein biosynthesis + DNA replication + RNA transcription => 45.354 H2O + 41.257 ADP + 41.2491 Phosphate + 0.184899 PPi + 0.00793966 Dimethylbenzimidazole + 0.00793966 Cobinamide + Biomass + 0.00793966 apo-ACP + 0.00722423 Peptidoglycan polymer (n-1 subunits) | cytosol | - | - | -
Teichoic acid (glucose substituted) export | Prenol-45n teichoic acid-glucose substituted + Peptidoglycan polymer (n-1 subunits) <=> H+ + Undecaprenylphosphate + glycerol teichoic acid (n=45), linked, glucose substituted | cytosol | 3.6.3.40 | 1598_._176_._peg_._1560 or 1598_._176_._peg_._2040 | -
Teichoic acid (unsubstituted) export | Prenol-45n teichoic acid + Peptidoglycan polymer (n-1 subunits) <=> H+ + Undecaprenylphosphate + glycerol teichoic acid (n=45), linked, unsubstituted | cytosol | 3.6.3.40 | 1598_._176_._peg_._1560 or 1598_._176_._peg_._2040 | -
Teichoic acid (D-alanine substituted) export | Prenol-45n teichoic acid-alanine substituted + Peptidoglycan polymer (n-1 subunits) <=> H+ + Undecaprenylphosphate + glycerol teichoic acid (n=45), linked, D-ala substituted | cytosol | 3.6.3.40 | 1598_._176_._peg_._1560 or 1598_._176_._peg_._2040 | -
Peptidoglycan subunit synthesis | Undecaprenyl-diphospho-N-acetylmuramoyl--N-acetylglucosamine-L-ala-D-glu-meso-2-6-diaminopimeloyl-D-ala-D-ala + Peptidoglycan polymer (n-1 subunits) <=> Bactoprenyl diphosphate + Peptidoglycan polymer (n subunits) | cytosol | - | 1598_._176_._peg_._1806 or 1598_._176_._peg_._626 or 1598_._176_._peg_._726 | -
methionyl aminopeptidase | H2O + ala-L-Thr-L <=> L-Alanine + L-Threonine | cytosol | - | 1598_._176_._peg_._1903 or 1598_._176_._peg_._2756 | -
aminopeptidase | H2O + Ala-Gln <=> L-Alanine + L-Glutamine | cytosol | 3.4.13.18 | 1598_._176_._peg_._1903 or 1598_._176_._peg_._2756 | -
aminopeptidase | H2O + ala-L-asp-L <=> L-Alanine + L-Aspartate | cytosol | 3.4.13.18 | 1598_._176_._peg_._1903 or 1598_._176_._peg_._2756 | -
aminopeptidase | H2O + Ala-His <=> L-Alanine + L-Histidine | cytosol | 3.4.13.18 | 1598_._176_._peg_._1903 or 1598_._176_._peg_._2756 | -
methionyl aminopeptidase | H2O + H+ + met-L-ala-L <=> L-Alanine + L-Methionine | cytosol | - | 1598_._176_._peg_._1903 or 1598_._176_._peg_._2756 | -
aminopeptidase | H2O + Gly-Met <=> Glycine + L-Methionine | cytosol | 3.4.13.18 | 1598_._176_._peg_._1903 or 1598_._176_._peg_._2756 | -
Gly-Leu aminopeptidase | H2O + Gly-Leu <=> Glycine + L-Leucine | cytosol | 3.4.11.2 | 1598_._176_._peg_._1903 or 1598_._176_._peg_._2756 | -
Glycodeoxycholate amidohydrolase | H2O + Glycodeoxycholate <=> Glycine + Deoxycholate | cytosol | 3.5.1.24 | 1598_._176_._peg_._1728 or 1598_._176_._peg_._597 or 1598_._176_._peg_._598 or 1598_._176_._peg_._648 or 1598_._176_._peg_._736 | -
methionyl aminopeptidase | H2O + gly-asn-L <=> Glycine + L-Asparagine | cytosol | - | 1598_._176_._peg_._1903 or 1598_._176_._peg_._2756 | -
Taurodeoxycholate amidohydrolase | H2O + Taurodeoxycholate <=> Taurine + Deoxycholate | cytosol | 3.5.1.24 | 1598_._176_._peg_._1728 or 1598_._176_._peg_._597 or 1598_._176_._peg_._598 or 1598_._176_._peg_._648 or 1598_._176_._peg_._736 | -
thiazole phosphate synthesis | ATP + L-Tyrosine + L-Cysteine + 1-deoxy-D-xylulose5-phosphate => H2O + CO2 + PPi + AMP + L-Alanine + 2 H+ + 4-Methyl-5--2-phosphoethyl-thiazole + 4-Hydroxy-benzylalcohol | cytosol | - | 1598_._176_._peg_._2140 | -
O-Acylcarnitine acylhydrolase | H2O + O-Acylcarnitine <=> Carboxylic acid + H+ + Carnitine | cytosol | 3.1.1.28 | 1598_._176_._peg_._2114 | -
rxn07056 | H2O + Amide <=> NH3 + Carboxylic acid | cytosol | 3.5.1.1, 3.5.1.12, 3.5.1.19 | 1598_._176_._peg_._1794 | -
palmitoyl-lipoteichoic acid synthesis (n=24), linked, glucose substituted | 24 UDP-glucose + Palmitoyllipoteichoic acid (n=24), linked, unsubstituted <=> 24 UDP + Palmitoyllipoteichoic acid (n=24), linked, glucose substituted | cytosol | 2.4.1.52 | 1598_._176_._peg_._551 | -
FACOAL160(ISO) | ATP + CoA + fa6 => PPi + AMP + fa6coa | cytosol | 6.2.1.3 | 1598_._176_._peg_._1216 | -
14-methyl-pentadecanoyl-ACP:[acyl-carrier-protein] transferase | CoA + 2 H+ + 14-methyl-pentadecanoyl-ACP <=> fa6coa + ACP | cytosol | 2.3.1.0 | 1598_._176_._peg_._1665 | -
[Acyl-carrier-protein] acetyltransferase | CoA + Myristoyl-ACP <=> Myristoyl-CoA + ACP | cytosol | - | 1598_._176_._peg_._1665 | -
stearyl-ACP:[acyl-carrier-protein] transferase | CoA + H+ + Octodecanoyl-ACP <=> strcoa + ACP | cytosol | 2.3.1.3 | 1598_._176_._peg_._1665 | -
13-methyl-tetra-decanoyl-ACP:[acyl-carrier-protein] transferase | CoA + 2 H+ + 13-methyl-tetra-decanoyl-ACP <=> fa3coa + ACP | cytosol | 2.3.1.0 | 1598_._176_._peg_._1665 | -
2-methylbutanoyl-CoA:[acyl-carrier-protein] transferase | 2-Methylbutyryl-CoA + ACP <=> CoA + H+ + 2-methylbutyryl-ACP | cytosol | 2.3.1.0 | 1598_._176_._peg_._1665 | -
4-methyl-3-oxo-hexanoyl-ACP:malonyl-[acyl-carrier-protein] C-acyltransferase (decarboxylating) | Malonyl-acyl-carrierprotein- + 2-methylbutyryl-ACP => CO2 + ACP + 4-methyl-3-oxo-hexanoyl-ACP | cytosol | 2.3.1.0 | - | -
2-methylpropionyl-CoA:[acyl-carrier-protein] transferase | Isobutyryl-CoA + ACP <=> CoA + H+ + isobutyryl-ACP | cytosol | 2.3.1.0 | 1598_._176_._peg_._1665 | -
14-methyl-hexa-decanoyl-ACP:[acyl-carrier-protein] transferase | CoA + 2 H+ + 14-methyl-hexa-decanoyl-ACP <=> fa12coa + ACP | cytosol | 2.3.1.0 | 1598_._176_._peg_._1665 | -
anteisoheptadecanoyl-glycerol-3-phosphate O-acyltransferase | Glycerol-3-phosphate + fa12coa => CoA + 1-anteisoheptadecanoyl-sn-glycerol 3-phosphate | cytosol | 2.3.1.15 | - | -
anteisoheptadecanoyl-1-acylglycerol-3-phosphate O-acyltransferase | fa12coa + 1-anteisoheptadecanoyl-sn-glycerol 3-phosphate => CoA + H+ + 1,2-dianteisoheptadecanoyl-sn-glycerol 3-phosphate | cytosol | 2.3.1.51 | - | -
anteisoheptadecanoyl-Diacylglycerol kinase | ATP + 1,2-Dianteisoheptadecanoyl-sn-glycerol <=> ADP + 1,2-dianteisoheptadecanoyl-sn-glycerol 3-phosphate | cytosol | 2.7.1.107 | 1598_._176_._peg_._1787 | -
anteisoheptadecanoyl-phosphatidate cytidylyltransferase | CTP + 1,2-dianteisoheptadecanoyl-sn-glycerol 3-phosphate <=> PPi + H+ + CDP-1,2-dianteisoheptadecanoylglycerol | cytosol | 2.7.7.41 | 1598_._176_._peg_._1633 | -
anteisoheptadecanoyl-CDPdiacylglycerol:sn-glycerol-3-phosphate 3-phosphatidyltransferase | Glycerol-3-phosphate + CDP-1,2-dianteisoheptadecanoylglycerol <=> CMP + Dianteisoheptadecanoylphosphatidylglycerophosphate | cytosol | 2.7.8.5 | 1598_._176_._peg_._2518 | -
anteisoheptadecanoyl-Phosphatidylglycerophosphate phosphohydrolase | H2O + Dianteisoheptadecanoylphosphatidylglycerophosphate => Phosphate + H+ + Dianteisoheptadecanoylphosphatidylglycerol | cytosol | 3.1.3.27 | - | -
anteisoheptadecanoyl-cardiolipin synthase | 2 Dianteisoheptadecanoylphosphatidylglycerol => Glycerol + Anteisoheptadecanoylcardiolipin (B. subtilis) | cytosol | - | - | -
Glycerophosphodiester phosphodiesterase (Glycerophosphoglycerol) | H2O + Glycerophosphoglycerol <=> H+ + Glycerol-3-phosphate + Glycerol | cytosol | 3.1.4.46 | 1598_._176_._peg_._562 | -
isopentadecanoyl-CDPdiacylglycerol:sn-glycerol-3-phosphate 3-phosphatidyltransferase | Glycerol-3-phosphate + CDP-1,2-diisopentadecanoylglycerol <=> CMP + Diisopentadecanoylphosphatidylglycerophosphate | cytosol | 2.7.8.5 | 1598_._176_._peg_._2518 | -
Lysophospholipase L2 (2-acylglycerophosphotidate, n-C12:0) | H2O + 2-dodecanoyl-sn-glycerol 3-phosphate <=> 2 H+ + Glycerol-3-phosphate + ddca | cytosol | 3.1.1.5 | 1598_._176_._peg_._1463 | -
Lysophospholipase L1 (2-acylglycerophosphotidate, n-C12:0) (periplasm) | H2O + 1-dodecanoyl-sn-glycerol 3-phosphate <=> H+ + Glycerol-3-phosphate + ddca | cytosol | 3.1.1.5 | 1598_._176_._peg_._1463 | -
Lysophospholipase L2 (2-acylglycerophosphotidate, n-C18:1) | H2O + 2-octadec-11-enoyl-sn-glycerol 3-phosphate <=> 2 H+ + Glycerol-3-phosphate + octadecenoate | cytosol | 3.1.1.5 | 1598_._176_._peg_._1463 | -
Lysophospholipase L1 (2-acylglycerophosphotidate, n-C18:1) (periplasm) | H2O + 1-octadec-11-enoyl-sn-glycerol 3-phosphate <=> 2 H+ + Glycerol-3-phosphate + octadecenoate | cytosol | 3.1.1.5 | 1598_._176_._peg_._1463 | -
anteisopentadecanoyl-CDPdiacylglycerol:sn-glycerol-3-phosphate 3-phosphatidyltransferase | Glycerol-3-phosphate + CDP-1,2-dianteisopentadecanoylglycerol <=> CMP + Dianteisopentadecanoylphosphatidylglycerophosphate | cytosol | 2.7.8.5 | 1598_._176_._peg_._2518 | -
Lysophospholipase L1 (2-acylglycerophosphotidate, n-C16:0) (periplasm) | H2O + 1-hexadecanoyl-sn-glycerol 3-phosphate <=> 2 H+ + Glycerol-3-phosphate + Palmitate | cytosol | 3.1.1.5 | 1598_._176_._peg_._1463 | -
Phosphatidylglycerol synthase (n-C16:0) | Glycerol-3-phosphate + CDP-1,2-dihexadecanoylglycerol <=> CMP + Phosphatidylglycerophosphate dihexadecanoyl | cytosol | 2.7.8.5 | 1598_._176_._peg_._2518 | -
Phosphatidylglycerol synthase (n-C18:1) | Glycerol-3-phosphate + CDP-1,2-dioctadec-11-enoylglycerol <=> CMP + Phosphatidylglycerophosphate dioctadec-11-enoyl | cytosol | 2.7.8.5 | 1598_._176_._peg_._2518 | -
Lysophospholipase L2 (2-acylglycerophosphotidate, n-C18:0) | H2O + 2-octadecanoyl-sn-glycerol 3-phosphate <=> 2 H+ + Glycerol-3-phosphate + ocdca | cytosol | 3.1.1.5 | 1598_._176_._peg_._1463 | -
Lysophospholipase L1 (2-acylglycerophosphotidate, n-C18:0) (periplasm) | H2O + 1-octadecanoyl-sn-glycerol 3-phosphate <=> H+ + Glycerol-3-phosphate + ocdca | cytosol | 3.1.1.5 | 1598_._176_._peg_._1463 | -
isohexadecanoyl-CDPdiacylglycerol:sn-glycerol-3-phosphate 3-phosphatidyltransferase | Glycerol-3-phosphate + CDP-1,2-diisohexadecanoylglycerol <=> CMP + Diisohexadecanoylphosphatidylglycerophosphate | cytosol | 2.7.8.5 | 1598_._176_._peg_._2518 | -
Lysophospholipase L2 (2-acylglycerophosphotidate, n-C16:1) | H2O + 2-hexadec-9-enoyl-sn-glycerol 3-phosphate <=> 2 H+ + Glycerol-3-phosphate + hexadecenoate | cytosol | 3.1.1.5 | 1598_._176_._peg_._1463 | -
Phosphatidylglycerol synthase (n-C18:0) | Glycerol-3-phosphate + CDP-1,2-dioctadecanoylglycerol <=> CMP + Phosphatidylglycerophosphate dioctadecanoyl | cytosol | 2.7.8.5 | 1598_._176_._peg_._2518 | -
Lysophospholipase L2 (2-acylglycerophosphotidate, n-C16:0) | H2O + 2-hexadecanoyl-sn-glycerol 3-phosphate <=> 2 H+ + Glycerol-3-phosphate + Palmitate | cytosol | 3.1.1.5 | 1598_._176_._peg_._1463 | -
Phosphatidylglycerol synthase (n-C14:1) | Glycerol-3-phosphate + CDP-1,2-ditetradec-7-enoylglycerol <=> CMP + Phosphatidylglycerophosphate ditetradec-7-enoyl | cytosol | 2.7.8.5 | 1598_._176_._peg_._2518 | -
Lysophospholipase L2 (2-acylglycerophosphotidate, n-C14:0) | H2O + 2-tetradecanoyl-sn-glycerol 3-phosphate <=> 2 H+ + Glycerol-3-phosphate + Myristic acid | cytosol | 3.1.1.5 | 1598_._176_._peg_._1463 | -
Phosphatidylglycerol synthase (n-C14:0) | Glycerol-3-phosphate + CDP-1,2-ditetradecanoylglycerol <=> CMP + Phosphatidylglycerophosphate ditetradecanoyl | cytosol | 2.7.8.5 | 1598_._176_._peg_._2518 | -
isoheptadecanoyl-CDPdiacylglycerol:sn-glycerol-3-phosphate 3-phosphatidyltransferase | Glycerol-3-phosphate + CDP-1,2-diisoheptadecanoylglycerol <=> CMP + Diisoheptadecanoylphosphatidylglycerophosphate | cytosol | 2.7.8.5 | 1598_._176_._peg_._2518 | -
isoheptadecanoyl-Phosphatidylglycerophosphate phosphohydrolase | H2O + Diisoheptadecanoylphosphatidylglycerophosphate => Phosphate + H+ + Diisoheptadecanoylphosphatidylglycerol | cytosol | 3.1.3.27 | - | -
isoheptadecanoyl-cardiolipin synthase | 2 Diisoheptadecanoylphosphatidylglycerol => Glycerol + Isoheptadecanoylcardiolipin (B. subtilis) | cytosol | - | - | -
Lysophospholipase L1 (2-acylglycerophosphotidate, n-C16:1) (periplasm) | H2O + 1-hexadec-9-enoyl-sn-glycerol 3-phosphate <=> 2 H+ + Glycerol-3-phosphate + hexadecenoate | cytosol | 3.1.1.5 | 1598_._176_._peg_._1463 | -
isotetradecanoyl-CDPdiacylglycerol:sn-glycerol-3-phosphate 3-phosphatidyltransferase | Glycerol-3-phosphate + CDP-1,2-diisotetradecanoylglycerol <=> CMP + Diisotetradecanoylphosphatidylglycerophosphate | cytosol | 2.7.8.5 | 1598_._176_._peg_._2518 | -
Lysophospholipase L1 (2-acylglycerophosphotidate, n-C14:0) (periplasm) | H2O + 1-tetradecanoyl-sn-glycerol 3-phosphate <=> H+ + Glycerol-3-phosphate + Myristic acid | cytosol | 3.1.1.5 | 1598_._176_._peg_._1463 | -
Phosphatidylglycerol synthase (n-C12:0) | Glycerol-3-phosphate + CDP-1,2-didodecanoylglycerol <=> CMP + Phosphatidylglycerophosphate didodecanoyl | cytosol | 2.7.8.5 | 1598_._176_._peg_._2518 | -
Phosphatidylglycerol synthase (n-C16:1) | Glycerol-3-phosphate + CDP-1,2-dihexadec-9-enoylglycerol <=> CMP + Phosphatidylglycerophosphate dihexadec-9-enoyl | cytosol | 2.7.8.5 | 1598_._176_._peg_._2518 | -
isoheptadecanoyl-glycerol-3-phosphate O-acyltransferase | Glycerol-3-phosphate + fa11coa => CoA + 1-isoheptadecanoyl-sn-glycerol 3-phosphate | cytosol | 2.3.1.15 | - | -
isoheptadecanoyl-1-acylglycerol-3-phosphate O-acyltransferase | fa11coa + 1-isoheptadecanoyl-sn-glycerol 3-phosphate => CoA + H+ + 1,2-diisoheptadecanoyl-sn-glycerol 3-phosphate | cytosol | 2.3.1.51 | - | -
isoheptadecanoyl-Diacylglycerol kinase | ATP + 1,2-Diisoheptadecanoyl-sn-glycerol <=> ADP + 1,2-diisoheptadecanoyl-sn-glycerol 3-phosphate | cytosol | 2.7.1.107 | 1598_._176_._peg_._1787 | -
isoheptadecanoyl-phosphatidate cytidylyltransferase | CTP + 1,2-diisoheptadecanoyl-sn-glycerol 3-phosphate <=> PPi + H+ + CDP-1,2-diisoheptadecanoylglycerol | cytosol | 2.7.7.41 | 1598_._176_._peg_._1633 | -
isoheptadecanoyl-CDPdiacylglycerol-serine O-phosphatidyltransferase | L-Serine + CDP-1,2-diisoheptadecanoylglycerol => CMP + 2 H+ + Diisoheptadecanoylphosphatidylserine | cytosol | 2.7.8.8 | - | -
isoheptadecanoyl-phosphatidylserine decarboxylase | 2 H+ + Diisoheptadecanoylphosphatidylserine => CO2 + Diisoheptadecanoylphosphatidylethanolamine | cytosol | 4.1.1.65 | - | -
Lysophospholipase L2 (2-acylglycerophosphoethanolamine, n-C14:0) | H2O + 2-Acyl-sn-glycero-3-phosphoethanolamine tetradecanoyl <=> H+ + Glycerophosphoethanolamine + Myristic acid | cytosol | 3.1.1.5 | 1598_._176_._peg_._1463 | -
Lysophospholipase L1 (2-acylglycerophosphoethanolamine, n-C16:1) (periplasm) | H2O + 1-Acyl-sn-glycero-3-phosphoethanolamine hexadec-9-enoyl <=> H+ + Glycerophosphoethanolamine + hexadecenoate | cytosol | 3.1.1.5 | 1598_._176_._peg_._1463 | -
Lysophospholipase L2 (2-acylglycerophosphoethanolamine, n-C12:0) | H2O + 2-Acyl-sn-glycero-3-phosphoethanolamine dodecanoyl <=> H+ + Glycerophosphoethanolamine + ddca | cytosol | 3.1.1.5 | 1598_._176_._peg_._1463 | -
Lysophospholipase L1 (2-acylglycerophosphoethanolamine, n-C18:1) (periplasm) | H2O + L-2-Lysophosphatidylethanolamine <=> H+ + Glycerophosphoethanolamine + octadecenoate | cytosol | 3.1.1.5 | 1598_._176_._peg_._1463 | -
Lysophospholipase L2 (2-acylglycerophosphoethanolamine, n-C16:0) | H2O + 2-Acyl-sn-glycero-3-phosphoethanolamine (n-C16:0) <=> H+ + Palmitate + Glycerophosphoethanolamine | cytosol | 3.1.1.5 | 1598_._176_._peg_._1463 | -
Lysophospholipase L1 (2-acylglycerophosphoglycerol, n-C16:0) (periplasm) | H2O + 1-Acyl-sn-glycero-3-phosphoglycerol hexadecanoyl <=> H+ + Palmitate + Glycerophosphoglycerol | cytosol | 3.1.1.5 | 1598_._176_._peg_._1463 | -
Lysophospholipase L2 (2-acylglycerophosphoglycerol, n-C16:0) | H2O + 2-Acyl-sn-glycero-3-phosphoglycerol hexadecanoyl <=> H+ + Palmitate + Glycerophosphoglycerol | cytosol | 3.1.1.5 | 1598_._176_._peg_._1463 | -
Lysophospholipase L1 (2-acylglycerophosphoethanolamine, n-C16:0) (periplasm) | H2O + 1-Acyl-sn-glycero-3-phosphoethanolamine hexadecanoyl <=> H+ + Palmitate + Glycerophosphoethanolamine | cytosol | 3.1.1.5 | 1598_._176_._peg_._1463 | -
Lysophospholipase L2 (2-acylglycerophosphoethanolamine, n-C18:1) | H2O + 2-Acyl-sn-glycero-3-phosphoethanolamine octadec-11-enoyl <=> H+ + Glycerophosphoethanolamine + octadecenoate | cytosol | 3.1.1.5 | 1598_._176_._peg_._1463 | -
Lysophospholipase L2 (2-acylglycerophosphoethanolamine, n-C18:0) | H2O + 2-Acyl-sn-glycero-3-phosphoethanolamine (n-C18:0) <=> H+ + Glycerophosphoethanolamine + ocdca | cytosol | 3.1.1.5 | 1598_._176_._peg_._1463 | -
Lysophospholipase L1 (2-acylglycerophosphoethanolamine, n-C14:0) (periplasm) | H2O + 1-Acyl-sn-glycero-3-phosphoethanolamine tetradecanoyl <=> H+ + Glycerophosphoethanolamine + Myristic acid | cytosol | 3.1.1.5 | 1598_._176_._peg_._1463 | -
Lysophospholipase L1 (2-acylglycerophosphoethanolamine, n-C12:0) (periplasm) | H2O + 1-Acyl-sn-glycero-3-phosphoethanolamine dodecanoyl <=> H+ + Glycerophosphoethanolamine + ddca | cytosol | 3.1.1.5 | 1598_._176_._peg_._1463 | -
Lysophospholipase L1 (2-acylglycerophosphoethanolamine, n-C14:1) (periplasm) | H2O + 1-Acyl-sn-glycero-3-phosphoethanolamine tetradec-7-enoyl <=> H+ + Glycerophosphoethanolamine + tetradecenoate | cytosol | 3.1.1.5 | 1598_._176_._peg_._1463 | -
Lysophospholipase L2 (2-acylglycerophosphoethanolamine, n-C16:1) | H2O + 2-Acyl-sn-glycero-3-phosphoethanolamine hexadec-9-enoyl <=> H+ + Glycerophosphoethanolamine + hexadecenoate | cytosol | 3.1.1.5 | 1598_._176_._peg_._1463 | -
Lysophospholipase L1 (2-acylglycerophosphoglycerol, n-C16:1) (periplasm) | H2O + 1-Acyl-sn-glycero-3-phosphoglycerol hexadec-9-enoyl <=> H+ + Glycerophosphoglycerol + hexadecenoate | cytosol | 3.1.1.5 | 1598_._176_._peg_._1463 | -
Lysophospholipase L2 (2-acylglycerophosphoglycerol, n-C12:0) | H2O + 2-Acyl-sn-glycero-3-phosphoglycerol dodecanoyl <=> H+ + ddca + Glycerophosphoglycerol | cytosol | 3.1.1.5 | 1598_._176_._peg_._1463 | -
Lysophospholipase L1 (2-acylglycerophosphoglycerol, n-C12:0) (periplasm) | H2O + 1-Acyl-sn-glycero-3-phosphoglycerol dodecanoyl <=> H+ + ddca + Glycerophosphoglycerol | cytosol | 3.1.1.5 | 1598_._176_._peg_._1463 | -
Lysophospholipase L1 (2-acylglycerophosphoglycerol, n-C18:0) (periplasm) | H2O + 1-Acyl-sn-glycero-3-phosphoglycerol octadecanoyl <=> H+ + ocdca + Glycerophosphoglycerol | cytosol | 3.1.1.5 | 1598_._176_._peg_._1463 | -
Lysophospholipase L2 (2-acylglycerophosphoglycerol, n-C18:0) | H2O + 2-Acyl-sn-glycero-3-phosphoglycerol octadecanoyl <=> H+ + ocdca + Glycerophosphoglycerol | cytosol | 3.1.1.5 | 1598_._176_._peg_._1463 | -
Phospholipase A2 (phosphatidylglycerol, n-C18:0) (periplasm) | H+ + ocdca + 1-Acyl-sn-glycero-3-phosphoglycerol octadecanoyl => H2O + Phosphatidylglycerol dioctadecanoyl | cytosol | 3.1.1.4 | - | -
stearoyl-cardiolipin synthase | 2 Phosphatidylglycerol dioctadecanoyl => Glycerol + Stearoylcardiolipin (B. subtilis) | cytosol | - | - | -
Phospholipase A2 (phosphatidate, n-C18:0) (periplasm) | 2 H+ + ocdca + 1-octadecanoyl-sn-glycerol 3-phosphate => H2O + 1,2-dioctadecanoyl-sn-glycerol 3-phosphate | cytosol | 3.1.1.4 | - | -
CDP-diacylglycerol synthetase (n-C18:0) | CTP + 1,2-dioctadecanoyl-sn-glycerol 3-phosphate <=> PPi + H+ + CDP-1,2-dioctadecanoylglycerol | cytosol | 2.7.7.41 | 1598_._176_._peg_._1633 | -
diacylglycerol kinase (n-C18:0) | ATP + 1,2-Diacyl-sn-glycerol dioctadecanoyl <=> ADP + 1,2-dioctadecanoyl-sn-glycerol 3-phosphate | cytosol | 2.7.1.107 | 1598_._176_._peg_._1787 | -
Phospholipase A1 (phosphatidylethanolamine, n-C18:0) (periplasm) | H+ + ocdca + 2-Acyl-sn-glycero-3-phosphoethanolamine (n-C18:0) => H2O + phosphatidylethanolamine dioctadecanoyl | cytosol | 3.1.1.32 | - | -
Lysophospholipase L1 (2-acylglycerophosphoglycerol, n-C14:1) (periplasm) | H2O + 1-Acyl-sn-glycero-3-phosphoglycerol tetradec-7-enoyl <=> H+ + Glycerophosphoglycerol + tetradecenoate | cytosol | 3.1.1.5 | 1598_._176_._peg_._1463 | -
Lysophospholipase L2 (2-acylglycerophosphoglycerol, n-C14:0) | H2O + 2-Acyl-sn-glycero-3-phosphoglycerol tetradecanoyl <=> H+ + Glycerophosphoglycerol + Myristic acid | cytosol | 3.1.1.5 | 1598_._176_._peg_._1463 | -
Lysophospholipase L2 (2-acylglycerophosphoglycerol, n-C18:1) | H2O + 2-Acyl-sn-glycero-3-phosphoglycerol octadec-11-enoyl <=> H+ + Glycerophosphoglycerol + octadecenoate | cytosol | 3.1.1.5 | 1598_._176_._peg_._1463 | -
Lysophospholipase L1 (2-acylglycerophosphoglycerol, n-C14:0) (periplasm) | H2O + 1-Acyl-sn-glycero-3-phosphoglycerol tetradecanoyl <=> H+ + Glycerophosphoglycerol + Myristic acid | cytosol | 3.1.1.5 | 1598_._176_._peg_._1463 | -
Lysophospholipase L1 (2-acylglycerophosphoglycerol, n-C18:1) (periplasm) | H2O + 1-Acyl-sn-glycero-3-phosphoglycerol octadec-11-enoyl <=> H+ + Glycerophosphoglycerol + octadecenoate | cytosol | 3.1.1.5 | 1598_._176_._peg_._1463 | -
Lysophospholipase L2 (2-acylglycerophosphoglycerol, n-C16:1) | H2O + 2-Acyl-sn-glycero-3-phosphoglycerol hexadec-9-enoyl <=> H+ + Glycerophosphoglycerol + hexadecenoate | cytosol | 3.1.1.5 | 1598_._176_._peg_._1463 | -
fatty-acid--CoA ligase (hexadecenoate), peroxisomal | ATP + CoA + hexadecenoate => PPi + AMP + Hexadecenoyl-CoA | cytosol | - | 1598_._176_._peg_._1216 | -
fatty-acid--CoA ligase (octadecenoate) | ATP + CoA + octadecenoate => PPi + AMP + Octadecenoyl-CoA | cytosol | - | 1598_._176_._peg_._1216 | -
anteisoheptadecanoyl-CDPdiacylglycerol-serine O-phosphatidyltransferase | L-Serine + CDP-1,2-dianteisoheptadecanoylglycerol => CMP + 2 H+ + Dianteisoheptadecanoylphosphatidylserine | cytosol | 2.7.8.8 | - | -
anteisoheptadecanoyl-phosphatidylserine decarboxylase | 2 H+ + Dianteisoheptadecanoylphosphatidylserine => CO2 + Dianteisoheptadecanoylphosphatidylethanolamine | cytosol | 4.1.1.65 | - | -
12-methyl-tetra-decanoyl-ACP:[acyl-carrier-protein] transferase | CoA + 2 H+ + 12-methyl-tetra-decanoyl-ACP <=> fa4coa + ACP | cytosol | 2.3.1.0 | 1598_._176_._peg_._1665 | -
12-methyl-tridecanoyl-ACP:[acyl-carrier-protein] transferase | CoA + 2 H+ + 12-methyl-tridecanoyl-ACP <=> fa1coa + ACP | cytosol | 2.3.1.0 | 1598_._176_._peg_._1665 | -
15-methyl-hexa-decanoyl-ACP:[acyl-carrier-protein] transferase | CoA + 2 H+ + 15-methyl-hexa-decanoyl-ACP <=> fa11coa + ACP | cytosol | 2.3.1.0 | 1598_._176_._peg_._1665 | -
3-methylbutanoyl-CoA:[acyl-carrier-protein] transferase | Isovaleryl-CoA + ACP <=> CoA + H+ + isovaleryl-ACP | cytosol | 2.3.1.0 | 1598_._176_._peg_._1665 | -
3-methylbutanoyl-ACP:malonyl-[acyl-carrier-protein] C-acyltransferase (decarboxylating) | Malonyl-acyl-carrierprotein- + isovaleryl-ACP => CO2 + ACP + 5-methyl-3-oxo-hexanoyl-ACP | cytosol | 2.3.1.0 | - | -
5-methyl-3-oxo-hexanoyl-ACP:NADP+ oxidoreductase | NADPH + H+ + 5-methyl-3-oxo-hexanoyl-ACP => NADP + 5-methyl-3-hydroxy-hexanoyl-ACP | cytosol | 1.1.1.0 | - | -
5-methyl-3-hydroxy-hexanoyl-ACP hydro-lyase | 5-methyl-3-hydroxy-hexanoyl-ACP => H2O + 5-methyl-trans-hex-2-enoyl-ACP | cytosol | 4.2.1.0 | - | -
5-methyl-trans-hex-2-enoyl-ACP:NAD+ oxidoreductase (A-specific) | NADH + H+ + 5-methyl-trans-hex-2-enoyl-ACP => NAD + 5-methyl-hexanoyl-ACP | cytosol | 1.3.1.0 | 1598_._176_._peg_._216 | -
5-methyl-hexanoyl-ACP:malonyl-[acyl-carrier-protein] C-acyltransferase (decarboxylating) | Malonyl-acyl-carrierprotein- + 5-methyl-hexanoyl-ACP => CO2 + ACP + 7-methyl-3-oxo-octanoyl-ACP | cytosol | 2.3.1.0 | - | -
7-methyl-3-oxo-octanoyl-ACP:NADP+ oxidoreductase | NADPH + H+ + 7-methyl-3-oxo-octanoyl-ACP => NADP + 7-methyl-3-hydroxy-octanoyl-ACP | cytosol | 1.1.1.0 | - | -
7-methyl-3-hydroxy-octanoyl-ACP hydro-lyase | 7-methyl-3-hydroxy-octanoyl-ACP => H2O + 7-methyl-trans-oct-2-enoyl-ACP | cytosol | 4.2.1.0 | - | -
7-methyl-trans-oct-2-enoyl-ACP:NAD+ oxidoreductase (A-specific) | NADH + H+ + 7-methyl-trans-oct-2-enoyl-ACP => NAD + 7-methyl-octanoyl-ACP | cytosol | 1.3.1.0 | 1598_._176_._peg_._216 | -
7-methyl-octanoyl-ACP:malonyl-[acyl-carrier-protein] C-acyltransferase (decarboxylating) | Malonyl-acyl-carrierprotein- + 7-methyl-octanoyl-ACP => CO2 + ACP + 9-methyl-3-oxo-decanoyl-ACP | cytosol | 2.3.1.0 | - | -
9-methyl-3-oxo-decanoyl-ACP:NADP+ oxidoreductase | NADPH + H+ + 9-methyl-3-oxo-decanoyl-ACP => NADP + 9-methyl-3-hydroxy-decanoyl-ACP | cytosol | 1.1.1.0 | - | -
9-methyl-3-hydroxy-decanoyl-ACP hydro-lyase | 9-methyl-3-hydroxy-decanoyl-ACP => H2O + 9-methyl-trans-dec-2-enoyl-ACP | cytosol | 4.2.1.0 | - | -
9-methyl-trans-dec-2-enoyl-ACP:NAD+ oxidoreductase (A-specific) | NADH + H+ + 9-methyl-trans-dec-2-enoyl-ACP => NAD + 9-methyl-decanoyl-ACP | cytosol | 1.3.1.0 | 1598_._176_._peg_._216 | -
9-methyl-decanoyl-ACP:malonyl-[acyl-carrier-protein] C-acyltransferase (decarboxylating) | Malonyl-acyl-carrierprotein- + 9-methyl-decanoyl-ACP => CO2 + ACP + 11-methyl-3-oxo-dodecanoyl-ACP | cytosol | 2.3.1.0 | - | -
11-methyl-3-oxo-dodecanoyl-ACP:NADP+ oxidoreductase | NADPH + H+ + 11-methyl-3-oxo-dodecanoyl-ACP => NADP + 11-methyl-3-hydroxy-dodecanoyl-ACP | cytosol | 1.1.1.0 | - | -
11-methyl-3-hydroxy-dodecanoyl-ACP hydro-lyase | 11-methyl-3-hydroxy-dodecanoyl-ACP => H2O + 11-methyl-trans-dodec-2-enoyl-ACP | cytosol | 4.2.1.0 | - | -
11-methyl-trans-dodec-2-enoyl-ACP:NAD+ oxidoreductase (A-specific) | NADH + H+ + 11-methyl-trans-dodec-2-enoyl-ACP => NAD + 11-methyl-dodecanoyl-ACP | cytosol | 1.3.1.0 | 1598_._176_._peg_._216 | -
11-methyl-dodecanoyl-ACP:malonyl-[acyl-carrier-protein] C-acyltransferase (decarboxylating) | Malonyl-acyl-carrierprotein- + 11-methyl-dodecanoyl-ACP => CO2 + ACP + 13-methyl-3-oxo-tetra-decanoyl-ACP | cytosol | 2.3.1.0 | - | -
13-methyl-3-oxo-tetra-decanoyl-ACP:NADP+ oxidoreductase | NADPH + H+ + 13-methyl-3-oxo-tetra-decanoyl-ACP => NADP + 13-methyl-3-hydroxy-tetra-decanoyl-ACP | cytosol | 1.1.1.0 | - | -
13-methyl-3-hydroxy-tetra-decanoyl-ACP hydro-lyase | 13-methyl-3-hydroxy-tetra-decanoyl-ACP => H2O + 13-methyl-trans-tetra-dec-2-enoyl-ACP | cytosol | 4.2.1.0 | - | -
13-methyl-trans-tetra-dec-2-enoyl-ACP:NAD+ oxidoreductase (A-specific) | NADH + H+ + 13-methyl-trans-tetra-dec-2-enoyl-ACP => NAD + 13-methyl-tetra-decanoyl-ACP | cytosol | 1.3.1.0 | 1598_._176_._peg_._216 | -
13-methyl-tetra-decanoyl-ACP:malonyl-[acyl-carrier-protein] C-acyltransferase (decarboxylating) | Malonyl-acyl-carrierprotein- + 13-methyl-tetra-decanoyl-ACP => CO2 + ACP + 15-methyl-3-oxo-hexa-decanoyl-ACP | cytosol | 2.3.1.0 | - | -
15-methyl-3-oxo-hexa-decanoyl-ACP:NADP+ oxidoreductase | NADPH + H+ + 15-methyl-3-oxo-hexa-decanoyl-ACP => NADP + 15-methyl-3-hydroxy-hexa-decanoyl-ACP | cytosol | 1.1.1.0 | - | -
15-methyl-3-hydroxy-hexa-decanoyl-ACP hydro-lyase | 15-methyl-3-hydroxy-hexa-decanoyl-ACP => H2O + 15-methyl-trans-hexa-dec-2-enoyl-ACP | cytosol | 4.2.1.0 | - | -
15-methyl-trans-hexa-dec-2-enoyl-ACP:NAD+ oxidoreductase (A-specific) | NADH + H+ + 15-methyl-trans-hexa-dec-2-enoyl-ACP => NAD + 15-methyl-hexa-decanoyl-ACP | cytosol | 1.3.1.0 | 1598_._176_._peg_._216 | -
4-methyl-3-oxo-hexanoyl-ACP:NADP+ oxidoreductase | NADPH + H+ + 4-methyl-3-oxo-hexanoyl-ACP => NADP + 4-methyl-3-hydroxy-hexanoyl-ACP | cytosol | 1.1.1.0 | - | -
4-methyl-3-hydroxy-hexanoyl-ACP hydro-lyase | 4-methyl-3-hydroxy-hexanoyl-ACP => H2O + 4-methyl-trans-hex-2-enoyl-ACP | cytosol | 4.2.1.0 | - | -
4-methyl-trans-hex-2-enoyl-ACP:NAD+ oxidoreductase (A-specific) | NADH + H+ + 4-methyl-trans-hex-2-enoyl-ACP => NAD + 4-methyl-hexanoyl-ACP | cytosol | 1.3.1.0 | 1598_._176_._peg_._216 | -
4-methyl-hexanoyl-ACP:malonyl-[acyl-carrier-protein] C-acyltransferase (decarboxylating) | Malonyl-acyl-carrierprotein- + 4-methyl-hexanoyl-ACP => CO2 + ACP + 6-methyl-3-oxo-octanoyl-ACP | cytosol | 2.3.1.0 | - | -
6-methyl-3-oxo-octanoyl-ACP:NADP+ oxidoreductase | NADPH + H+ + 6-methyl-3-oxo-octanoyl-ACP => NADP + 6-methyl-3-hydroxy-octanoyl-ACP | cytosol | 1.1.1.0 | - | -
6-methyl-3-hydroxy-octanoyl-ACP hydro-lyase | 6-methyl-3-hydroxy-octanoyl-ACP => H2O + 6-methyl-trans-oct-2-enoyl-ACP | cytosol | 4.2.1.0 | - | -
6-methyl-trans-oct-2-enoyl-ACP:NAD+ oxidoreductase (A-specific) | NADH + H+ + 6-methyl-trans-oct-2-enoyl-ACP => NAD + 6-methyl-octanoyl-ACP | cytosol | 1.3.1.0 | 1598_._176_._peg_._216 | -
6-methyl-octanoyl-ACP:malonyl-[acyl-carrier-protein] C-acyltransferase (decarboxylating) | Malonyl-acyl-carrierprotein- + 6-methyl-octanoyl-ACP => CO2 + ACP + 8-methyl-3-oxo-decanoyl-ACP | cytosol | 2.3.1.0 | - | -
8-methyl-3-oxo-decanoyl-ACP:NADP+ oxidoreductase | NADPH + H+ + 8-methyl-3-oxo-decanoyl-ACP => NADP + 8-methyl-3-hydroxy-decanoyl-ACP | cytosol | 1.1.1.0 | - | -
8-methyl-3-hydroxy-decanoyl-ACP hydro-lyase | 8-methyl-3-hydroxy-decanoyl-ACP => H2O + 8-methyl-trans-dec-2-enoyl-ACP | cytosol | 4.2.1.0 | - | -
8-methyl-trans-dec-2-enoyl-ACP:NAD+ oxidoreductase (A-specific) | NADH + H+ + 8-methyl-trans-dec-2-enoyl-ACP => NAD + 8-methyl-decanoyl-ACP | cytosol | 1.3.1.0 | 1598_._176_._peg_._216 | -
8-methyl-decanoyl-ACP:malonyl-[acyl-carrier-protein] C-acyltransferase (decarboxylating) | Malonyl-acyl-carrierprotein- + 8-methyl-decanoyl-ACP => CO2 + ACP + 10-methyl-3-oxo-dodecanoyl-ACP | cytosol | 2.3.1.0 | - | -
10-methyl-3-oxo-dodecanoyl-ACP:NADP+ oxidoreductase | NADPH + H+ + 10-methyl-3-oxo-dodecanoyl-ACP => NADP + 10-methyl-3-hydroxy-dodecanoyl-ACP | cytosol | 1.1.1.0 | - | -
10-methyl-3-hydroxy-dodecanoyl-ACP hydro-lyase | 10-methyl-3-hydroxy-dodecanoyl-ACP => H2O + 10-methyl-trans-dodec-2-enoyl-ACP | cytosol | 4.2.1.0 | - | -
10-methyl-trans-dodec-2-enoyl-ACP:NAD+ oxidoreductase (A-specific) | NADH + H+ + 10-methyl-trans-dodec-2-enoyl-ACP => NAD + 10-methyl-dodecanoyl-ACP | cytosol | 1.3.1.0 | 1598_._176_._peg_._216 | -
10-methyl-dodecanoyl-ACP:malonyl-[acyl-carrier-protein] C-acyltransferase (decarboxylating) | Malonyl-acyl-carrierprotein- + 10-methyl-dodecanoyl-ACP => CO2 + ACP + 12-methyl-3-oxo-tetra-decanoyl-ACP | cytosol | 2.3.1.0 | - | -